Valine, leucine and isoleucine degradation in an organism or community that the file does not name
Subsystem of iCyp752 (Fxe/biomodels), a genome-scale metabolic model of an organism or community that the file does not name. It holds 3 reactions and 1 gene.
The model file names no subsystems; reactions are grouped by the subsystem or pathway that their identifiers have in BiGG, VMH, KEGG or MetaCyc, so a group may be only a fragment of its pathway.

1. L-Leucine:2-oxoglutarate aminotransferase, EC 2.6.1.42
   2-Oxoglutarate + L-Leucine ⇌ L-Glutamate + 4MOP  (cytosol)
   Genes: PCC8801_2802

2. L-Valine:2-oxoglutarate aminotransferase, EC 2.6.1.42
   2-Oxoglutarate + L-Valine ⇌ L-Glutamate + 3-Methyl-2-oxobutanoate  (cytosol)
   Genes: PCC8801_2802

3. L-Isoleucine:2-oxoglutarate aminotransferase, EC 2.6.1.42
   2-Oxoglutarate + L-Isoleucine ⇌ L-Glutamate + 3MOP  (cytosol)
   Genes: PCC8801_2802